Model Exported from COBRA Toolbox (emilpaulitz/PCM): Strigol biosynthesis
Organism: Arabidopsis thaliana
8 reactions and 4 genes.

reaction | equation | compartment | EC | gene rule | PMID
beta-carotene 9-cis-all-trans isomerase | beta-Carotene ⇌ 9-cis-beta-Carotene | chloroplast | 5.2.1.14 | D27 | -
9-cis-beta-carotene:O2 oxidoreductase (9',10'-cleaving) | O2, oxygen + 9-cis-beta-Carotene ⇌ 9-cis-10'-Apo-beta-carotenal + beta-Ionone | chloroplast | 1.13.11.68 | CCD7 | -
9-cis-10'-apo-beta-carotenal:O2 oxidoreductase (14,15-cleaving, carlactone-forming) | 2 O2, oxygen + 9-cis-10'-Apo-beta-carotenal ⇌ Carlactone + (2E,4E,6E)-7-Hydroxy-4-methylhepta-2,4,6-trienal | chloroplast | 1.13.11.69 | CCD8 | -
R13560 | Carlactone ⇌ (11R)-Carlactonoic acid | chloroplast | 1.14.-.- | CYP711A1 | -
R13563 | (11R)-Carlactonoic acid ⇌ 5-Deoxystrigol | chloroplast | - | D27 | -
R08990 | 5-Deoxystrigol ⇌ Strigol | chloroplast | 1.14.13.- | D27 | -
Strigol transporter | Strigol [chloroplast] → Strigol [cytosol] | several | - | - | -
Boundary reactions, chloroplast, leaves the system: (2E,4E,6E)-7-Hydroxy-4-methylhepta-2,4,6-trienal.

Genes: D27, CCD7, CCD8, CYP711A1